Thiamine metabolism in Xanthomonas oryzae pv. oryzicola BLS256
Subsystem of Path2Models BMID000000142697, a genome-scale metabolic model of Xanthomonas oryzae pv. oryzicola BLS256. It holds 8 reactions and 6 genes.
The model assigns no subsystems; reactions are grouped by the KEGG pathway of their KEGG reaction, so a group may be only a fragment of its pathway. Arrows are two-way because the pipeline did not curate directions.

reaction | equation | compartment | EC | gene rule | PMID
L-cysteine:[ThiI] sulfurtransferase | L-cysteine zwitterion + [Enzyme]-cysteine <-> L-alanine zwitterion + [Enzyme]-S-sulfanylcysteine | intracellular | 2.8.1.7 | XOC_1472 | -
ATP:4-amino-2-methyl-5-phosphomethylpyrimidine phosphotransferase | 2-Methyl-4-amino-5-hydroxymethylpyrimidine diphosphate + ADP <-> ATP + 4-amino-2-methyl-5-phosphonatomethylpyrimidine(2-) | intracellular | 2.7.4.7 | XOC_2141 | -
ATP:4-amino-5-hydroxymethyl-2-methylpyrimidine 5-phosphotransferase | H(+) + ADP + 4-amino-2-methyl-5-phosphonatomethylpyrimidine(2-) <-> ATP + 4-amino-5-hydroxymethyl-2-methylpyrimidine | intracellular | 2.7.1.49 | XOC_2141 | -
R03472 | 4-amino-5-hydroxymethyl-2-methylpyrimidine <-> 5-amino-1-(5-phosphonato-D-ribosyl)imidazol-3-ium | intracellular | - | XOC_3712 | -
2-methyl-4-amino-5-hydroxymethylpyrimidine-diphosphate:4-methyl-5-(2-phosphoethyl)-thiazole 2-methyl-4-aminopyridine-5-methenyltransferase | H(+) + 2-Methyl-4-amino-5-hydroxymethylpyrimidine diphosphate + 4-methyl-5-(2-phosphonatooxyethyl)thiazole(2-) <-> diphosphate(3-) + thiamine(1+) monophosphate(2-) | intracellular | 2.5.1.3 | XOC_3672 | -
ATP:thiamin-phosphate phosphotransferase | ATP + thiamine(1+) monophosphate(2-) <-> ADP + Thiamine diphosphate | intracellular | 2.7.4.16 | XOC_0818 | -
Thiamin diphosphate phosphohydrolase | H2O + Thiamine diphosphate <-> H(+) + thiamine(1+) monophosphate(2-) + phosphate | intracellular | 3.6.1.15 | XOC_0818 | -
1-Deoxy-D-xylulose-5-phosphate pyruvate-lyase (carboxylating) | H(+) + pyruvate + D-glyceraldehyde 3-phosphate <-> CO(2) + 1-deoxy-D-xylulose 5-phosphate(2-) | intracellular | 2.2.1.7 | XOC_1883 | -

Genes: XOC_0818, XOC_1472, XOC_3712, XOC_2141, XOC_3672, XOC_1883